L-cysteine biosynthesis VII (from S-sulfo-L-cysteine) in Hyphomicrobium nitrativorans
Subsystem of Hyphomicrobium-nitrativorans (paromita98/RECONSTRUCTION-OF-GENOME-SCALE-METABOLIC-MODEL), a genome-scale metabolic model of Hyphomicrobium nitrativorans. It holds 4 reactions and 1 gene.

1. acetyl-CoA:L-serine O-acetyltransferase, EC 2.3.1.30
   Acetyl-CoA + L-Serine -> CoA + O-Acetyl-L-serine  (cytosol)
   Genes: NC_022997_1_2570666_2569911

2. Glutathione:protein-disulfide oxidoreductase, EC 1.8.4.2
   2 GSH + Insulin <-> Oxidized glutathione + Insulin dithiol  (cytosol)

3. Glutathione:protein-disulfide oxidoreductase, EC 1.8.4.2
   Oxidized glutathione + Protein dithiol <-> 2 GSH + Protein disulfide  (cytosol)

4. glutaredoxin reductase, EC 1.8.4.2
   2 GSH + glutaredoxin (oxidized) <-> Oxidized glutathione + glutaredoxin (reduced)  (cytosol)